One subsystem of Lactobacillus plantarum strain RI-139 (Tjmoutinho/Lactobacillus), a genome-scale metabolic model of Lactiplantibacillus plantarum: 3 reactions and 3 genes.
The model file names no subsystems; reactions are grouped by the subsystem or pathway that their identifiers have in BiGG, VMH, KEGG or MetaCyc, so a group may be only a fragment of its pathway.

1. CTP:ethanolamine-phosphate cytidylyltransferase, EC 2.7.7.14
   CTP + Ciliatine <=> PPi + H+ + CMPciliatine  (cytosol)
   Genes: 1590_._377_._peg_._2516

2. (2-Aminoethyl)phosphonate:pyruvate aminotransferase, EC 2.6.1.37
   Pyruvate + Ciliatine <=> L-Alanine + Phosphonoacetaldehyde  (cytosol)
   Genes: 1590_._377_._peg_._433

3. 2-Phosphonoacetaldehyde phosphonohydrolase, EC 3.11.1.1
   H2O + Phosphonoacetaldehyde => Phosphate + H+ + Acetaldehyde  (cytosol)
   Genes: 1590_._377_._peg_._434

Genes: 1590_._377_._peg_._2516, 1590_._377_._peg_._434, 1590_._377_._peg_._433

Subsystem: Phosphonate and phosphinate metabolism